Path2Models BMID000000141662: Methane metabolism
Organism: Lactococcus lactis subsp. lactis (strain KF147)
17 reactions and 29 genes.
The model assigns no subsystems; reactions are grouped by the KEGG pathway of their KEGG reaction, so a group may be only a fragment of its pathway. Arrows are two-way because the pipeline did not curate directions.

reaction | equation | compartment | EC | gene rule | PMID
MNXR2184_i: D-fructose-1,6-bisphosphate D-glyceraldehyde-3-phosphate-lyase (glycerone-phosphate-forming) | D-fructofuranose 1,6-bisphosphate(4-) <-> D-glyceraldehyde 3-phosphate + glycerone phosphate | intracellular | 4.1.2.13 | LLKF_2102 | -
MNXR1537_i: ATP:glycerone phosphotransferase | H(+) + ADP + glycerone phosphate <-> ATP + glycerone | intracellular | 2.7.1.29 | LLKF_0243 or LLKF_0245 or LLKF_0246 | -
MNXR39694_i: ATP:D-fructose-6-phosphate 1-phosphotransferase | H(+) + D-fructofuranose 1,6-bisphosphate(4-) + ADP <-> ATP + beta-D-fructofuranose 6-phosphate(2-) | intracellular | 2.7.1.11 | LLKF_1424 or LLKF_0253 or LLKF_2269 | -
MNXR39683_i: D-Fructose-1,6-bisphosphate 1-phosphohydrolase | H2O + D-fructofuranose 1,6-bisphosphate(4-) <-> beta-D-fructofuranose 6-phosphate(2-) + phosphate | intracellular | 3.1.3.11 | LLKF_0253 or LLKF_2269 or LLKF_1424 | -
MNXR32268_i: 3-Phosphoserine:2-oxoglutarate aminotransferase | 2-oxoglutarate + O-phospho-L-serine <-> 3-phospho-hydroxypyruvate + L-glutamate | intracellular | 2.6.1.52 | LLKF_0581 | -
MNXR4184_i: 3-Phospho-D-glycerate:NAD+ 2-oxidoreductase | H(+) + NADH(2-) + 3-phospho-hydroxypyruvate <-> 3-phospho-D-glycerate + NAD(+) | intracellular | 1.1.1.95 | LLKF_0582 | -
MNXR4195_i: 2-Phospho-D-glycerate 2,3-phosphomutase | 3-phospho-D-glycerate <-> 2-phospho-D-glycerate | intracellular | 5.4.2.1, 5.4.2.4 | LLKF_0391 or LLKF_0978 or LLKF_1380 or LLKF_1885 or LLKF_1912 | -
MNXR1898_i: 2-phospho-D-glycerate hydro-lyase (phosphoenolpyruvate-forming) | H2O + phosphoenolpyruvate <-> 2-phospho-D-glycerate | intracellular | 4.2.1.11 | LLKF_0273 or LLKF_0634 | -
MNXR2769_i: D-Glycerate:NAD+ 2-oxidoreductase | H(+) + NADH(2-) + 3-hydroxypyruvate <-> D-glycerate + NAD(+) | intracellular | 1.1.1.26, 1.1.1.29, 1.1.1.79, 1.1.1.81 | LLKF_2278 | -
MNXR4486_i: O-phospho-L-serine phosphohydrolase | H2O + O-phospho-L-serine <-> L-serine + phosphate | intracellular | 3.1.3.2, 3.1.3.26, 3.1.3.3, 3.1.3.8 | LLKF_0583 | -
MNXR2619_i: 5,10-Methylenetetrahydrofolate:glycine hydroxymethyltransferase | (6R)-5,10-methylenetetrahydrofolate + H2O + glycine <-> L-serine + (6S)-5,6,7,8-tetrahydrofolate | intracellular | 2.1.2.1 | LLKF_0579 | -
MNXR18595_i: 5,10-methylenetetrahydromethanopterin:glycine hydroxymethyltransferase | H2O + glycine + 5,10-methylenetetrahydromethanopterin(3-) <-> L-serine + 5,6,7,8-tetrahydromethanopterin(3-) | intracellular | 2.1.2.-, 2.1.2.1 | LLKF_0579 | -
MNXR5465_i: L-Serine:glyoxylate aminotransferase | L-serine + glyoxylate <-> glycine + 3-hydroxypyruvate | intracellular | 2.6.1.45 | LLKF_0579 | -
MNXR4502_i: acetyl-CoA:phosphate acetyltransferase | CoA + acetyl phosphate(2-) <-> acetyl-CoA(4-) + phosphate | intracellular | 2.3.1.8 | LLKF_1817 | -
MNXR56605_i: pyruvate:ferredoxin 2-oxidoreductase (CoA-acetylating) | H(+) + CO(2) + reduced ferredoxin + acetyl-CoA(4-) <-> CoA + oxidized ferredoxin + pyruvate | intracellular | 1.2.7.-, 1.2.7.1 | LLKF_0035 or LLKF_0036 or LLKF_0037 or LLKF_0038 or LLKF_0640 or LLKF_0474 | -
MNXR4414_i: ATP:pyruvate,water phosphotransferase | H2O + pyruvate + ATP <-> 2 H(+) + AMP + phosphoenolpyruvate + phosphate | intracellular | 2.7.9.2 | LLKF_1423 | -
MNXR390_i: ATP:acetate phosphotransferase | acetyl phosphate(2-) + ADP <-> acetate + ATP | intracellular | 2.7.2.1, 2.7.2.15 | LLKF_2198 or LLKF_2199 | -